output (mishakula-group/BioEMMA_article): toxoflavin biosynthesis
Organism: an organism or community that the file does not name
5 reactions and 3 genes.

reaction | equation | compartment | EC | gene rule | PMID
rxn00300_c0: GTP 7,8-8,9-dihydrolase (diphosphate-forming) | 3 H2O + GTP -> PPi + 3 H+ + Formate + 2,5-Diamino-6-(5'-phosphoribosylamino)-4-pyrimidineone | cytosol | 3.5.4.25 | GJPNBCKF_02910 | -
rxn02475_c0: 2,5-Diamino-6-hydroxy-4-(5-phosphoribosylamino)-pyrimidine 2-aminohydrolase | H2O + H+ + 2,5-Diamino-6-(5'-phosphoribosylamino)-4-pyrimidineone -> NH3 + 5-Amino-6--5-phosphoribosylaminouracil | cytosol | 3.5.4.26 | GJPNBCKF_02485 | -
rxn02474_c0: 5-amino-6-(5-phosphoribitylamino)uracil:NADP+ 1'-oxidoreductase | NADP + 5-Amino-6--5-phosphoribitylaminouracil <-> H+ + NADPH + 5-Amino-6--5-phosphoribosylaminouracil | cytosol | 1.1.1.193 | GJPNBCKF_02485 | -
rxn10506_c0: 2,5-diamino-6-ribitylamino-4(3H)-pyrimidinone 5'-phosphate deaminase | H2O + H+ + 2,5-diamino-6-ribitylamino-4(3H)-pyrimidinone 5'-phosphate -> NH3 + 5-Amino-6--5-phosphoribitylaminouracil | cytosol | 3.5.4.26 | GJPNBCKF_02485 | -
rxn05039_c0: pyrimidine phosphatase | H2O + 5-Amino-6--5-phosphoribitylaminouracil -> Phosphate + 4--1-D-Ribitylamino-5-aminouracil | cytosol | 3.1.3.104 | GJPNBCKF_03093 | -